Fatty acid activation in Segatella copri DSM 18205
Subsystem of Prevotella copri CB7, DSM 18205 (cgj-tang/MAMBO_MCMC_run), a genome-scale metabolic model of Segatella copri DSM 18205. It holds 4 reactions and 6 genes.
The model file names no subsystems; reactions are grouped by the subsystem or pathway that their identifiers have in BiGG, VMH, KEGG or MetaCyc, so a group may be only a fragment of its pathway.

- ATP + CoA + Hexadecanoate (n-C16:0) <-> AMP + Palmitoyl-CoA (n-C16:0CoA) + Diphosphate in the cytosol. fatty-acid--CoA ligase (hexadecanoate) (EC 6.2.1.3), encoded by (0000000.0.peg.1074 [g364] and 0000000.0.peg.1075 [g365]) or (0000000.0.peg.2263 [g366] and 0000000.0.peg.3865 [g367]) or (0000000.0.peg.3337 [g368] and 0000000.0.peg.3338 [g369]).
- ATP + CoA + Hexadecenoate (n-C16:1) <-> AMP + Hexadecenoyl-CoA (n-C16:1CoA) + Diphosphate in the cytosol. fatty-acid--CoA ligase (hexadecenoate) (EC 3.1.2.14), encoded by (0000000.0.peg.1074 [g364] and 0000000.0.peg.1075 [g365]) or (0000000.0.peg.2263 [g366] and 0000000.0.peg.3865 [g367]) or (0000000.0.peg.3337 [g368] and 0000000.0.peg.3338 [g369]).
- ATP + CoA + octadecanoate (n-C18:0) <-> AMP + Diphosphate + Stearoyl-CoA (n-C18:0CoA) in the cytosol. fatty-acid--CoA ligase (octadecanoate) (EC 6.2.1.3), encoded by (0000000.0.peg.1074 [g364] and 0000000.0.peg.1075 [g365]) or (0000000.0.peg.2263 [g366] and 0000000.0.peg.3865 [g367]) or (0000000.0.peg.3337 [g368] and 0000000.0.peg.3338 [g369]).
- ATP + CoA + octadecenoate (n-C18:1) <-> AMP + Octadecenoyl-CoA (n-C18:1CoA) + Diphosphate in the cytosol. fatty-acid--CoA ligase (octadecenoate) (EC 6.2.1.3), encoded by (0000000.0.peg.1074 [g364] and 0000000.0.peg.1075 [g365]) or (0000000.0.peg.2263 [g366] and 0000000.0.peg.3865 [g367]) or (0000000.0.peg.3337 [g368] and 0000000.0.peg.3338 [g369]).

Genes: 0000000.0.peg.1074, 0000000.0.peg.1075, 0000000.0.peg.2263, 0000000.0.peg.3865, 0000000.0.peg.3337, 0000000.0.peg.3338